8-amino-7-oxononanoate biosynthesis I in an organism or community that the file does not name
Subsystem of Model Exported from COBRA Toolbox (sybirg/S12_gem), a genome-scale metabolic model of an organism or community that the file does not name. It holds 7 reactions and 9 genes.

reaction | equation | compartment | EC | gene rule | PMID
3-oxo-pimeloyl-[acp] methyl ester synthase | Glutaryl-ACP-methyl-esters + Malonyl-acyl-carrierprotein- + H+ -> 3-Ketopimeloyl-ACP-methyl-esters + Acyl carrier protein + CO2 | unknownCompartment1 | - | RPPX_RS00995 | -
3-oxo-pimeloyl-[acp] methyl ester reductase | 3-Ketopimeloyl-ACP-methyl-esters + NADPH + H+ -> 3-hydroxypimeloyl-ACP-methyl-esters + NADP+ | unknownCompartment1 | - | RPPX_RS05570 or RPPX_RS06300 or RPPX_RS09655 or RPPX_RS17040 or RPPX_RS19690 | -
3-hydroxypimeloyl-[acp] methyl ester dehydratase | 3-hydroxypimeloyl-ACP-methyl-esters -> Enoylpimeloyl-ACP-methyl-esters + H2O | unknownCompartment1 | - | RPPX_RS15450 | -
3-oxo-glutaryl-[acp] methyl ester reductase | 3-Ketoglutaryl-ACP-methyl-ester + NADPH + H+ -> 3-Hydroxyglutaryl-ACP-methyl-ester + NADP+ | unknownCompartment1 | - | RPPX_RS05570 or RPPX_RS06300 or RPPX_RS09655 or RPPX_RS17040 or RPPX_RS19690 | -
3-hydroxyglutaryl-[acp] methyl ester dehydratase | 3-Hydroxyglutaryl-ACP-methyl-ester -> Enoylglutaryl-ACP-methyl-esters + H2O | unknownCompartment1 | - | RPPX_RS15450 | -
8-amino-7-oxononanoate synthase | L-alanine + H+ + 7-Hydroxy-7-oxoheptanoyl-[acyl-carrier protein] -> 8-amino-7-oxononanoate + Acyl carrier protein + CO2 | unknownCompartment1 | - | RPPX_RS07450 | -
malonyl-CoA methyltransferase | Malonyl-acyl-carrierprotein- + S-Adenosyl-L-methionine -> S-adenosyl-L-homocysteine + Malonyl-acp-methyl-ester | unknownCompartment1 | - | RPPX_RS07440 | -